One subsystem of KBase model GCF_000328705.1, a genome-scale metabolic model of Saccharothrix espanaensis DSM 44229: 9 reactions and 18 genes.
The model file names no subsystems; reactions are grouped by the subsystem or pathway that their identifiers have in BiGG, VMH, KEGG or MetaCyc, so a group may be only a fragment of its pathway.

1. 2-phenylacetamide amidohydrolase, EC 3.5.1.4
   H2O + H+ + 2-Phenylacetamide <=> NH3 + PACT  (cytosol)
   Genes: BN6_RS19245

2. 3-(2-hydroxyphenyl)propanoate,NADH2:oxygen oxidoreductase(3-hydroxylating), EC 1.14.13.4
   NADH + O2 + H+ + Melilotate => H2O + NAD + 2,3-Dihydroxyphenylpropanoate  (cytosol)
   Genes: BN6_RS23675

3. L-Phenylalanine,tetrahydrobiopterin:oxygen oxidoreductase (4-hydroxylating), EC 1.14.16.1
   O2 + L-Phenylalanine + Tetrahydrobiopterin => H2O + L-Tyrosine + Dihydrobiopterin  (cytosol)
   Genes: BN6_RS13900

4. L-phenylalanine carboxy-lyase (phenylethylamine-forming), EC 4.1.1.28, 4.1.1.53
   L-Phenylalanine + H+ => CO2 + Phenethylamine  (cytosol)
   Genes: BN6_RS15650 and BN6_RS05320 and BN6_RS32885 and BN6_RS11380

5. (S)-3-hydroxyacyl-CoA:NAD+ oxidoreductase, EC 1.1.1.157, 1.1.1.35
   NAD + 4 H+ + (3S)-3-Hydroxyadipyl-CoA <=> NADH + 3-Oxoadipyl-CoA  (cytosol)
   Genes: BN6_RS09100 and BN6_RS17160 and BN6_RS16790 and BN6_RS32765 and BN6_RS14670 and BN6_RS35375 and BN6_RS21700 and BN6_RS03240

6. (2E)-3-(3-hydroxyphenyl)prop-2-enoate,NADH:oxygen oxidoreductase (2-hydroxylating), EC 1.14.13.127
   NADH + O2 + H+ + 3-Coumaric acid => H2O + NAD + 2,3-dihydroxicinnamic acid  (cytosol)
   Genes: BN6_RS23675

7. 3-(3-hydroxyphenyl)propanoate,NADH:oxygen oxidoreductase (2-hydroxylating), EC 1.14.13.127
   NADH + O2 + H+ + Dihydro-3-coumaric acid => H2O + NAD + 2,3-Dihydroxyphenylpropanoate  (cytosol)
   Genes: BN6_RS23675

8. L-Phenylalanine:2-oxoglutarate aminotransferase, EC 2.6.1.1, 2.6.1.5, 2.6.1.57
   2-Oxoglutarate + L-Phenylalanine <=> L-Glutamate + Phenylpyruvate  (cytosol)
   Genes: BN6_RS33090 and BN6_RS00915

9. Phenylpyruvate:oxygen oxidoreductase (hydroxylating,decarboxylating), EC 1.13.11.27
   O2 + Phenylpyruvate => CO2 + 2-Hydroxyphenylacetate  (cytosol)
   Genes: BN6_RS03845

Subsystem: Phenylalanine metabolism